Cardiolipin Biosynthesis CL(18:2(9Z,12Z)/20:5(5Z,8Z,11Z,14Z,17Z)/20:2(11Z,14Z)/18:0) (SMP0218400)

Organism: Homo sapiens
Category: Metabolic

Summary:
Cardiolipin (CL) is an important component of the inner mitochondrial membrane where it constitutes about 20% of the total lipid composition. It is essential for the optimal function of numerous enzymes that are involved in mitochondrial energy metabolism (Wikipedia). Cardiolipin biosynthesis occurs mainly in the mitochondria, but there also exists an alternative synthesis route for CDP-diacylglycerol that takes place in the endoplasmic reticulum. This second route may supplement this pathway. All membrane-localized enzymes are coloured dark green in the image. First, dihydroxyacetone phosphate (or glycerone phosphate) from glycolysis is used by the cytosolic enzyme glycerol-3-phosphate dehydrogenase [NAD(+)] to synthesize sn-glycerol 3-phosphate. Second, the mitochondrial outer membrane enzyme glycerol-3-phosphate acyltransferase esterifies an acyl-group to the sn-1 position of sn-glycerol 3-phosphate to form 1-acyl-sn-glycerol 3-phosphate (lysophosphatidic acid or LPA). Third, the enzyme 1-acyl-sn-glycerol-3-phosphate acyltransferase converts LPA into phosphatidic acid (PA or 1,2-diacyl-sn-glycerol 3-phosphate) by esterifying an acyl-group to the sn-2 position of the glycerol backbone. PA is then transferred to the inner mitochondrial membrane to continue cardiolipin synthesis. Fourth, magnesium-dependent phosphatidate cytidylyltransferase catalyzes the conversion of PA into CDP-diacylglycerol. Fifth, CDP-diacylglycerol--glycerol-3-phosphate 3-phosphatidyltransferase synthesizes phosphatidylglycerophosphate (PGP). Sixth, phosphatidylglycerophosphatase and protein-tyrosine phosphatase dephosphorylates PGP to form phosphatidylglycerol (PG). Last, cardiolipin synthase catalyzes the synthesis of cardiolipin by transferring a phosphatidyl group from a second CDP-diacylglycerol to PG. It requires a divalent metal cation cofactor.

References:
PMID 16678169, PMID 21173190, PMID 22409430, PMID 18238778, PMID 24549054, PMID 7772607, PMID 14702039, PMID 17974005